One subsystem of AGORA2 Acinetobacter baumannii IS 116, a genome-scale metabolic model of Acinetobacter baumannii IS 116, version 2.01: 4 reactions and 2 genes.

- 4-Hydroxymethylsalicylate + 2 H+ + NADH + O2 => 4-Hydroxymethylcatechol + CO2 + H2O + NAD+ in the cytosol. salicylate,NADH:oxygen oxidoreductase (EC 1.14.13.1), encoded by ACINIS116_RS08655. MetaNetX MNXR74932.
- 2 H+ + m-Cresotic acid + NADH + O2 => 4-Methylcatechol + CO2 + H2O + NAD+ in the cytosol. salicylate,NADH:oxygen oxidoreductase (EC 1.14.13.1), encoded by ACINIS116_RS08655. MetaNetX MNXR60327.
- Naphthyl-2-methyl-succinic acid + Succinyl-CoA <=> Naphthyl-2-methyl-succinyl-CoA + Succinate in the cytosol. Acetyl-CoA:acetoacetyl-CoA transferase, alpha subunit (EC 2.8.3.8) (EC 2.8.3.-), encoded by ACINIS116_RS11195 and unknown gene. MetaNetX MNXR74912.
- 3-Methylsalicylate + 2 H+ + NADH + O2 => 3-Methylcatechol + CO2 + H2O + NAD+ in the cytosol. salicylate,NADH:oxygen oxidoreductase (EC 1.14.13.1), encoded by ACINIS116_RS08655. MetaNetX MNXR60320.

Genes: ACINIS116_RS08655, ACINIS116_RS11195

Subsystem: Naphthalene degradation